Organism: Saccharomyces cerevisiae S288C
Source: YMDB

## Reactions of these enzymes among the pathway's metabolites
1. PA(14:1(9Z)/16:1(9Z)) + Hydrogen Ion + Cytidine triphosphate => Pyrophosphate + CDP-DG(14:1(9Z)/16:1(9Z)); enzyme: Phosphatidate cytidylyltransferase (CDS1), Phosphatidate cytidylyltransferase, mitochondrial (TAM41)
2. CDP-DG(14:1(9Z)/16:1(9Z)) + Glycerol 3-phosphate => PGP(14:1(9Z)/16:1(9Z)) + Hydrogen Ion + Cytidine monophosphate; enzyme: CDP-diacylglycerol--glycerol-3-phosphate 3-phosphatidyltransferase (PGS1)
3. PGP(14:1(9Z)/16:1(9Z)) + Water => Phosphate + PG(14:1(9Z)/16:1(9Z)); enzyme: Phosphatidylglycerophosphatase GEP4, mitochondrial (GEP4)
4. PG(14:1(9Z)/16:1(9Z)) + CDP-DG(16:1(11Z)/22:1(9Z)) => Cytidine monophosphate + Hydrogen Ion + CL(14:1(9Z)/16:1(9Z)/16:1(11Z)/22:1(9Z)); enzyme: Cardiolipin synthase (CRD1)
5. CL(14:1(9Z)/16:1(9Z)/16:1(11Z)/22:1(9Z)) => 1-MLCL(0:0/16:0/16:0/16:0); enzyme: Cld1p (N1P9W4)
6. 2-MLCL(16:0/16:0/16:0/0:0) => CL(14:1(9Z)/16:1(9Z)/16:1(11Z)/22:1(9Z)); enzyme: Taz1p (N1NWI7)

## Proteins
Probable 1-acyl-sn-glycerol-3-phosphate acyltransferase (SLC1, YDL052C, P33333); Glycerol-3-phosphate O-acyltransferase 1 (GPT1, YBL011W, P32784); Glycerol-3-phosphate O-acyltransferase 2 (GPT2, YKR067W, P36148); Lysophospholipid acyltransferase (ALE1, YOR175C, Q08548); CDP-diacylglycerol--glycerol-3-phosphate 3-phosphatidyltransferase (PGS1, YCL004W, P25578); Phosphatidate cytidylyltransferase (CDS1, YBR029C, P38221); Cardiolipin synthase (CRD1, YDL142C, Q07560); Lipase 5 (TGL5, YOR081C, Q12043); Lipase 4 (TGL4, YKR089C, P36165); Phosphatidylglycerophosphatase GEP4, mitochondrial (GEP4, YHR100C, P38812); Taz1p (N1NWI7); Cld1p (N1P9W4); Mitochondrial distribution and morphology protein 35 (MDM35, YKL053C-A, O60200); Mitochondrial distribution and morphology protein 10 (MDM10, YAL010C, P18409); Maintenance of mitochondrial morphology protein 1 (MMM1, YLL006W, P41800); Mitochondrial distribution and morphology protein 34 (MDM34, YGL219C, P53083); Phosphatidate cytidylyltransferase, mitochondrial (TAM41, YGR046W, P53230); Protein UPS1, mitochondrial (UPS1, YLR193C, Q05776); Lysophosphatidic acid:oleoyl-CoA acyltransferase 1 (LOA1, YPR139C, Q06508); Mitochondrial distribution and morphology protein 12 (MDM12, YOL009C, Q92328)

## Metabolites
Coenzyme A; Glycerol 3-phosphate; Pyrophosphate; LPA(16:0/0:0); Cytidine triphosphate; Palmityl-CoA; Dihydroxyacetone phosphate; Cytidine monophosphate; NADPH; NADP; hexadec-2-enoyl-CoA; palmitoyl-CoA; hydron; water; phosphate; PA(16:0/16:1(9Z)); CL(14:1(9Z)/16:1(9Z)/16:1(11Z)/22:1(9Z)); 1-MLCL(0:0/16:0/16:0/16:0); 2-MLCL(16:0/16:0/16:0/0:0); CDP-DG(14:1(9Z)/16:1(9Z)); CDP-DG(16:1(11Z)/22:1(9Z)); PA(14:1(9Z)/16:1(9Z)); PGP(14:1(9Z)/16:1(9Z)); PG(14:1(9Z)/16:1(9Z)); Glycerone phosphate

Pathway: Cardiolipin Biosynthesis CL(14:1(9Z)/16:1(9Z)/16:1(11Z)/22:1(9Z)) (PW011193)